Cysteine Metabolism in an organism or community that the file does not name
Subsystem of GCF_000160535.1 (canc1993/cheshire-gapfilling), a genome-scale metabolic model of an organism or community that the file does not name. It holds 13 reactions and 12 genes.
The model file names no subsystems; reactions are grouped by the subsystem or pathway that their identifiers have in BiGG, VMH, KEGG or MetaCyc, so a group may be only a fragment of its pathway.

- Cys-Gly + H2O => L-Cysteine + Glycine in the cytosol. Alanyl aminopeptidase (cys-gly) (EC 3.4.13.18), encoded by G_WP_007174000_1 or WP_044123395.1.
- O-Acetyl-L-serine + Reduced thioredoxin + Thiosulfate <=> Acetate + L-Cysteine + H+ + Sulfite + Oxidized thioredoxin in the cytosol. Cysteine synthase  Thiosulfate (EC 2.5.1.47, 2.5.1.49, 4.2.99.8), encoded by WP_007174349.1.
- L-Cysteine + H2O => Hydrogen sulfide + Ammonium + Pyruvate in the cytosol. Cysteine Desulfhydrase (EC 4.4.1.8), encoded by WP_007172864.1.
- O-Acetyl-L-serine + Hydrogen sulfide => Acetate + L-Cysteine + H+ in the cytosol. Cysteine synthase (EC 2.5.1.65), encoded by G_WP_007172864_1 or WP_007174349.1.
- 2-Oxoglutarate + L-Cysteine <=> L-Glutamate + Mercaptopyruvate in the cytosol. Cysteine transaminase (EC 2.6.1.3), encoded by WP_007174343.1.
- O-Acetyl-L-serine + Hydrogen sulfide => Acetate + L-Cysteine in the cytosol. Cysteine synthase (EC 2.5.1.47, 2.5.1.65), encoded by WP_007174349.1.
- 5 H+ + 3 NADPH + Sulfite => 3 H2O + Hydrogen sulfide + 3 NADP+ in the cytosol. Sulfite reductase  NADPH2 (EC 1.8.1.2), no gene assigned.
- ATP + GTP + H2O + Sulfate => Adenosine 5'-phosphosulfate + GDP + Phosphate + Diphosphate in the cytosol. Sulfate adenyltransferase (EC 2.7.7.4), encoded by WP_007174526.1.
- Adenosine 5'-phosphosulfate + ATP => ADP + H+ + 3'-Phosphoadenylyl sulfate in the cytosol. Adenylyl-sulfate kinase (EC 2.7.1.25), no gene assigned.
- 3'-Phosphoadenylyl sulfate + Reduced thioredoxin => 2 H+ + Adenosine 3',5'-bisphosphate + Sulfite + Oxidized thioredoxin in the cytosol. Phosphoadenylyl-sulfate reductase (thioredoxin) (EC 1.8.4.8), encoded by G_WP_007172711_1 or WP_007173537.1 or WP_007174417.1.
- H2O + Adenosine 3',5'-bisphosphate => AMP + Phosphate in the cytosol. 3',5'-bisphosphate nucleotidase (EC 3.1.3.7), encoded by WP_044123296.1.
- Acetyl-CoA + L-Serine <=> O-Acetyl-L-serine + CoA in the cytosol. Serine O-acetyltransferase (EC 2.3.1.30), encoded by WP_007175242.1.
- O-Acetyl-L-serine + Thiosulfate => Acetate + S-Sulfo-L-cysteine in the cytosol. O-acetyl-L-serine sulfhydrylase (EC 2.5.1.47), encoded by G_WP_007172864_1 or WP_007174349.1.

Genes: WP_007174349.1, G_WP_007174000_1, WP_044123395.1, WP_044123296.1, WP_007172864.1, G_WP_007172864_1, WP_007174343.1, G_WP_007172711_1, WP_007173537.1, WP_007174417.1, WP_007174526.1, WP_007175242.1